# Biotin metabolism - Afipia carboxidovorans OM5 (Mississippi)
KEGG pathway oca00780
Organism: Afipia carboxidovorans OM5 (Mississippi) (Prokaryotes > Bacteria > Alphaproteobacteria > Afipia)
The steps and any description are KEGG's general ones. This genome's genes are matched to them by orthology.
Class: Metabolism > Metabolism of cofactors and vitamins

Biotin (vitamin H or vitamin B7) is the essential cofactor of biotin-dependent carboxylases, such as pyruvate carboxylase and acetyl-CoA carboxylase. Mammals cannot synthesize biotin, while in bacteria, fungi, and plants it is synthesized from pimelate thioester through different pathways. In E. coli and many organisms, pimelate thioester is derived from malonyl-ACP. The pathway starts with the methylation to malonyl-ACP methyl ester, followed by the fatty acid chain elongation cycle to form pimeloyl-ACP methyl ester, which is then demethylated to form pimeloyl-ACP. Pimeloyl-ACP is converted to biotin through the final four steps in the biotin bicyclic ring assembly, which are conserved among biotin-producing organisms. In B. subtilis, biotin is derived from pimeloyl-ACP formed by oxidative cleavage of long-chain acyl-ACPs. Some bacteria synthesize biotin from pimeloyl-CoA derived from pimelate. Biotin is covalently attached to biotin-dependent carboxylase by biotin protein ligase, also known as holocarboxylase synthase in mammals, to form an active holocarboxylase. After degradation of the biotinylated carboxylase into biocytin, it is further degraded by biotinidase to release free biotin, which is recycled in holocarboxylase synthesis. Biotin is catabolized by beta-oxidation of the valeric acid side chain or oxidation of sulfur in the heterocyclic ring.

## Biotin biosynthesis, pimeloyl-ACP/CoA => biotin (module M00123, complete in this genome)
(1) Pimeloyl-[acyl-carrier protein] => 8-Amino-7-oxononanoate. Pimeloyl-[acyl-carrier protein] + L-Alanine <=> 8-Amino-7-oxononanoate + Acyl-carrier protein + CO2 (R10124, EC 2.3.1.47). Catalysed by 8-amino-7-oxononanoate synthase: OCAR_6726.
(2) New starting compound: Pimeloyl-CoA => 8-Amino-7-oxononanoate. Pimeloyl-CoA + L-Alanine <=> 8-Amino-7-oxononanoate + CoA + CO2 (R03210, EC 2.3.1.47). Catalysed by 8-amino-7-oxononanoate synthase: OCAR_6726.
(3) 8-Amino-7-oxononanoate => 7,8-Diaminononanoate. S-Adenosyl-L-methionine + 8-Amino-7-oxononanoate <=> S-Adenosyl-4-methylthio-2-oxobutanoate + 7,8-Diaminononanoate (R03231, EC 2.6.1.62). Catalysed by adenosylmethionine---8-amino-7-oxononanoate aminotransferase: bioA (OCAR_6728).
(4) 7,8-Diaminononanoate => Dethiobiotin. ATP + 7,8-Diaminononanoate + CO2 <=> ADP + Orthophosphate + Dethiobiotin (R03182, EC 6.3.3.3). Catalysed by dethiobiotin synthetase: bioD (OCAR_6727).
(5) Dethiobiotin => Biotin. Dethiobiotin + Sulfur donor + 2 S-Adenosyl-L-methionine + 2 e- + 2 H+ <=> Biotin + 2 L-Methionine + 2 5'-Deoxyadenosine (R01078, EC 2.8.1.6). Catalysed by biotin synthase: bioB (OCAR_4707).

## Pimeloyl-ACP biosynthesis, BioC-BioH pathway, malonyl-ACP => pimeloyl-ACP (module M00572, partly present)
(1) Malonyl-[acyl-carrier protein] => Malonyl-[acp] methyl ester. Reaction R09543. No gene is listed for this step.
(2) Malonyl-[acp] methyl ester => 3-Ketoglutaryl-[acp] methyl ester. Malonyl-[acp] methyl ester + Malonyl-[acyl-carrier protein] <=> 3-Ketoglutaryl-[acp] methyl ester + CO2 + Acyl-carrier protein (R10115, EC 2.3.1.179, 2.3.1.41). Catalysed by 3-oxoacyl-[acyl-carrier-protein] synthase I: OCAR_4498; 3-oxoacyl-[acyl-carrier-protein] synthase II: fabF (OCAR_6484), OCAR_6500, OCAR_6501, fabF (OCAR_6366).
(3) 3-Ketoglutaryl-[acp] methyl ester => 3-Hydroxyglutaryl-[acp] methyl ester. 3-Ketoglutaryl-[acp] methyl ester + NADPH + H+ <=> 3-Hydroxyglutaryl-[acp] methyl ester + NADP+ (R10116, EC 1.1.1.100). Catalysed by 3-oxoacyl-[acyl-carrier protein] reductase: fabG (OCAR_6369), OCAR_7097.
(4) 3-Hydroxyglutaryl-[acp] methyl ester => Enoylglutaryl-[acp] methyl ester. 3-Hydroxyglutaryl-[acp] methyl ester <=> Enoylglutaryl-[acp] methyl ester + H2O (R10117, EC 4.2.1.59). Catalysed by 3-hydroxyacyl-[acyl-carrier-protein] dehydratase: fabZ (OCAR_5966), OCAR_6499.
(5) Enoylglutaryl-[acp] methyl ester => Glutaryl-[acp] methyl ester. Enoylglutaryl-[acp] methyl ester + NADPH + H+ <=> Glutaryl-[acp] methyl ester + NADP+ (R10118, EC 1.3.1.10). Catalysed by enoyl-[acyl-carrier protein] reductase I: OCAR_4499, OCAR_6903, OCAR_4866.
(6) Glutaryl-[acp] methyl ester => 3-Ketopimeloyl-[acp] methyl ester. Glutaryl-[acp] methyl ester + Malonyl-[acyl-carrier protein] <=> 3-Ketopimeloyl-[acp] methyl ester + CO2 + Acyl-carrier protein (R10119, EC 2.3.1.179, 2.3.1.41). Catalysed by 3-oxoacyl-[acyl-carrier-protein] synthase I: OCAR_4498; 3-oxoacyl-[acyl-carrier-protein] synthase II: fabF, OCAR_6500, OCAR_6501.
(7) 3-Ketopimeloyl-[acp] methyl ester => 3-Hydroxypimeloyl-[acp] methyl ester. 3-Ketopimeloyl-[acp] methyl ester + NADPH + H+ <=> 3-Hydroxypimeloyl-[acp] methyl ester + NADP+ (R10120, EC 1.1.1.100). Catalysed by 3-oxoacyl-[acyl-carrier protein] reductase: fabG, OCAR_7097.
(8) 3-Hydroxypimeloyl-[acp] methyl ester => Enoylpimeloyl-[acp] methyl ester. 3-Hydroxypimeloyl-[acp] methyl ester <=> Enoylpimeloyl-[acp] methyl ester + H2O (R10121, EC 4.2.1.59). Catalysed by 3-hydroxyacyl-[acyl-carrier-protein] dehydratase: fabZ, OCAR_6499.
(9) Enoylpimeloyl-[acp] methyl ester => Pimeloyl-[acyl-carrier protein] methyl ester. Enoylpimeloyl-[acp] methyl ester + NADPH + H+ <=> Pimeloyl-[acyl-carrier protein] methyl ester + NADP+ (R10122, EC 1.3.1.10). Catalysed by enoyl-[acyl-carrier protein] reductase I: OCAR_4499, OCAR_6903, OCAR_4866.
(10) Pimeloyl-[acyl-carrier protein] methyl ester => Pimeloyl-[acyl-carrier protein]. Reaction R09725. No gene is listed for this step.

## Further reactions
  8-Amino-7-(carboxyamino)nonanoate => Dethiobiotin. 8-Amino-7-(carboxyamino)nonanoate + ATP <=> Dethiobiotin + ADP + Orthophosphate (R12934, EC 6.3.3.3). Catalysed by dethiobiotin synthetase: bioD.
  Biotin => Biotinyl-5'-AMP. ATP + Biotin <=> Diphosphate + Biotinyl-5'-AMP (R01074, EC 6.3.4.15). Catalysed by BirA family transcriptional regulator, biotin operon repressor / biotin---[acetyl-CoA-carboxylase] ligase: OCAR_5937.
  Biotinyl-5'-AMP => Holo-[carboxylase]. Biotinyl-5'-AMP + Apo-[carboxylase] <=> AMP + Holo-[carboxylase] (R05145, EC 6.3.4.15). Catalysed by BirA family transcriptional regulator, biotin operon repressor / biotin---[acetyl-CoA-carboxylase] ligase: OCAR_5937.

## Compounds on the reference map, across all species
L-Lysine; Urea; Biotin; 7,8-Diaminononanoate; Pimeloyl-CoA; 8-Amino-7-oxononanoate; Malonyl-[acyl-carrier protein]; Biotinyl-CoA; Dethiobiotin; Pimelate; Biocytin; Biotinyl-5'-AMP; Holo-[carboxylase]; Malonyl-[acp] methyl ester; Pimeloyl-[acyl-carrier protein]; Pimeloyl-[acyl-carrier protein] methyl ester; 3-Ketoglutaryl-[acp] methyl ester; 3-Hydroxyglutaryl-[acp] methyl ester; Enoylglutaryl-[acp] methyl ester; Glutaryl-[acp] methyl ester; 3-Ketopimeloyl-[acp] methyl ester; 3-Hydroxypimeloyl-[acp] methyl ester; Enoylpimeloyl-[acp] methyl ester; Bisnorbiotin; Tetranorbiotin; Biotin sulfoxide; Biotin sulfone; Long-chain acyl-[acyl-carrier protein]

## Modules complete in this genome
  Biotin biosynthesis, pimeloyl-ACP/CoA => biotin (M00123)
